Xenobiotic tolerance in an organism or community that the file does not name
Subsystem of SRR9220351.asm1 (Gibbons-Lab/2021_microbiome_course_data), a genome-scale metabolic model of an organism or community that the file does not name. It holds 10 reactions and 3 genes.
The model file names no subsystems; reactions are grouped by the subsystem or pathway that their identifiers have in BiGG, VMH, KEGG or MetaCyc, so a group may be only a fragment of its pathway.

- H+ + 2 NADPH + 2 4 6 Trinitrotoluene → 4 Hydroxylamino 2 6 dinitrotoluene + H2O + 2 NADP+ in the cytosol. TNT nitroreductase 4 Hydroxylamino 2 6 dinitrotoluene, encoded by k141_52_59 or k141_74_8.
- 4 Hydroxylamino 2 6 dinitrotoluene + 2 4 6 trinitrotoluene Meisenheimer dihydride complex → N N bis 3 5 dinitrotolyl amine + H2O + Nitrite in the cytosol. 2 4 6 dinitrotoluene meisenheimer dihydrideTNT derived hydroxylamines condensation, spontaneous (no gene).
- N N bis 3 5 dinitrotolyl amine [cytosol] + H+ [periplasm] → N N bis 3 5 dinitrotolyl amine [extracellular space] + H+ [cytosol]. N N bis 3 5 dinitrotolyl  amine extrusion pump, no gene assigned.
- H+ + 2 NADH + 2 4 6 Trinitrotoluene → 4 Hydroxylamino 2 6 dinitrotoluene + H2O + 2 NAD+ in the cytosol. TNT nitroreductase 4 Hydroxylamino 2 6 dinitrotoluene, encoded by k141_63_3 or k141_74_8.
- H+ + 2 NADPH + 2 4 6 Trinitrotoluene → 2 Hydroxylamino 4 6 dinitrotoluene + H2O + 2 NADP+ in the cytosol. TNT nitroreductase 2 Hydroxylamino 4 6 dinitrotoluene, encoded by k141_74_8.
- 2 Hydroxylamino 4 6 dinitrotoluene + 2 4 6 trinitrotoluene Meisenheimer dihydride complex → N 2 methyl 3 5 dinitrophenyl 4 methyl 3 5 dinitroaniline + H2O + Nitrite in the cytosol. 2 4 6 dinitrotoluene meisenheimer dihydrideTNT derived hydroxylamines condensation, spontaneous (no gene).
- N 2 methyl 3 5 dinitrophenyl 4 methyl 3 5 dinitroaniline [cytosol] + H+ [periplasm] → N 2 methyl 3 5 dinitrophenyl 4 methyl 3 5 dinitroaniline [extracellular space] + H+ [cytosol]. N  2 methyl 3 5 dinitrophenyl  4 methyl 3 5 dinitroaniline extrusion pump, no gene assigned.
- H+ + 2 NADH + 2 4 6 Trinitrotoluene → 2 Hydroxylamino 4 6 dinitrotoluene + H2O + 2 NAD+ in the cytosol. TNT nitroreductase 2 Hydroxylamino 4 6 dinitrotoluene, encoded by k141_74_8.
- H+ + NADPH + 2 2 4 6 Trinitrotoluene → NADP+ + 2 2 4 6 Trinitrotoluene Meisenheimer monohydride complex in the cytosol. TNT nitroreductase Meisenheimer monohydride complex forming, encoded by k141_74_8.
- H+ + NADPH + 2 2 4 6 Trinitrotoluene Meisenheimer monohydride complex → NADP+ + 2 2 4 6 trinitrotoluene Meisenheimer dihydride complex in the cytosol. TNT nitroreductase Meisenheimer dihydride complex forming, encoded by k141_74_8.